# Cardiolipin Biosynthesis CL(i-14:0/i-14:0/i-21:0/i-18:0) (SMP0062573, PW063525)

Organism: Homo sapiens
Category: Disease

## Description
Cardiolipin (CL) is an important component of the inner mitochondrial membrane where it constitutes about 20% of the total lipid composition. It is essential for the optimal function of numerous enzymes that are involved in mitochondrial energy metabolism. (Wikipedia) Cardiolipin biosynthesis occurs mainly in the mitochondria, but there also exists an alternative synthesis route for CDP-diacylglycerol that takes place in the endoplasmic reticulum. This second route may supplement this pathway. All membrane-localized enzymes are coloured dark green in the image. First, dihydroxyacetone phosphate (or glycerone phosphate) from glycolysis is used by the cytosolic enzyme glycerol-3-phosphate dehydrogenase [NAD(+)] to synthesize sn-glycerol 3-phosphate. Second, the mitochondrial outer membrane enzyme glycerol-3-phosphate acyltransferase esterifies an acyl-group to the sn-1 position of sn-glycerol 3-phosphate to form 1-acyl-sn-glycerol 3-phosphate (lysophosphatidic acid or LPA). Third, the enzyme 1-acyl-sn-glycerol-3-phosphate acyltransferase converts LPA into phosphatidic acid (PA or 1,2-diacyl-sn-glycerol 3-phosphate) by esterifying an acyl-group to the sn-2 position of the glycerol backbone. PA is then transferred to the inner mitochondrial membrane to continue cardiolipin synthesis. Fourth, magnesium-dependent phosphatidate cytidylyltransferase catalyzes the conversion of PA into CDP-diacylglycerol. Fifth, CDP-diacylglycerol--glycerol-3-phosphate 3-phosphatidyltransferase synthesizes phosphatidylglycerophosphate (PGP). Sixth, phosphatidylglycerophosphatase and protein-tyrosine phosphatase dephosphorylates PGP to form phosphatidylglycerol (PG). Last, cardiolipin synthase catalyzes the synthesis of cardiolipin by transferring a phosphatidyl group from a second CDP-diacylglycerol to PG. It requires a divalent metal cation cofactor. Newly synthesized cardiolipins undergo remodeling, a process carried out by the enzyme tafazzin. A mutated tafazzin gene disrupts this post-synthetic remodeling and causes Barth syndrome (BTHS), an X-linked human disease (PMID: 16973164). BTHS patients seem to lack acyl specificity and consequently, many potential cardiolipin species can exist (PMID: 16226238).

## Proteins
Phosphatidate cytidylyltransferase 2 (CDS2, O95674); Cardiolipin synthase (CRLS1, Q9UJA2); CDP-diacylglycerol--glycerol-3-phosphate 3-phosphatidyltransferase, mitochondrial (PGS1, Q32NB8); Glycerol-3-phosphate acyltransferase 1, mitochondrial (GPAM, Q9HCL2); Glycerol-3-phosphate dehydrogenase [NAD(+)], cytoplasmic (GPD1, P21695); Phosphatidylglycerophosphatase and protein-tyrosine phosphatase 1 (PTPMT1, Q8WUK0); 1-acyl-sn-glycerol-3-phosphate acyltransferase epsilon (AGPAT5, Q9NUQ2)

## Metabolites
CDP-DG(i-14:0/i-14:0); CDP-DG(i-21:0/i-18:0); CL(i-14:0/i-14:0/i-21:0/i-18:0); Coenzyme A; Cytidine monophosphate; Cytidine triphosphate; Dihydroxyacetone phosphate; Glycerol 3-phosphate; Hydrogen Ion; Isotetradecanoyl-CoA; LPA(i-14:0/0:0); NAD; NADH; PA(i-14:0/i-14:0); PG(i-14:0/i-14:0); PGP(i-14:0/i-14:0); Phosphate; Pyrophosphate; Water

## Steps
1. NADH + Dihydroxyacetone phosphate + Hydrogen Ion => NAD + Glycerol 3-phosphate; catalyst: Glycerol-3-phosphate dehydrogenase [NAD(+)], cytoplasmic (GPD1)
2. Isotetradecanoyl-CoA + Glycerol 3-phosphate => Coenzyme A + LPA(i-14:0/0:0); catalyst: Glycerol-3-phosphate acyltransferase 1, mitochondrial (GPAM)
3. LPA(i-14:0/0:0) + Isotetradecanoyl-CoA => Coenzyme A + PA(i-14:0/i-14:0); catalyst: 1-acyl-sn-glycerol-3-phosphate acyltransferase epsilon (AGPAT5)
4. PA(i-14:0/i-14:0) + Cytidine triphosphate => CDP-DG(i-14:0/i-14:0) + Pyrophosphate; catalyst: Phosphatidate cytidylyltransferase 2 (CDS2); EC 2.7.7.41
5. CDP-DG(i-14:0/i-14:0) + Glycerol 3-phosphate => Cytidine monophosphate + PGP(i-14:0/i-14:0); catalyst: CDP-diacylglycerol--glycerol-3-phosphate 3-phosphatidyltransferase, mitochondrial (PGS1); EC 2.7.8.5
6. PGP(i-14:0/i-14:0) + Water => PG(i-14:0/i-14:0) + Phosphate; catalyst: Phosphatidylglycerophosphatase and protein-tyrosine phosphatase 1 (PTPMT1)
7. PG(i-14:0/i-14:0) + CDP-DG(i-21:0/i-18:0) => Cytidine monophosphate + CL(i-14:0/i-14:0/i-21:0/i-18:0); catalyst: Cardiolipin synthase (CRLS1)

## Linked pathways
Glycolysis via Dihydroxyacetone phosphate

## References
PMID 16678169, PMID 21173190, PMID 22409430, PMID 18238778, PMID 16460752, PMID 24549054, PMID 7772607, PMID 14702039, PMID 17974005